Tryptophan metabolism in Shewanella baltica
Subsystem of Shewanella_baltica_S32_bc27_testmultiplegenomes (TheMEMOLab/SalmonMicrobialGenomeAtlas_SMGA), a genome-scale metabolic model of Shewanella baltica. It holds 10 reactions and 9 genes.

reaction | equation | compartment | EC | gene rule | PMID
ACACT1r: Acetyl Coenzyme A C-Acetyltransferase | 2 Acetyl-CoA ⇌ Acetoacetyl-CoA + CoA | cytosol | 2.3.1.9 | (Shewanella_baltica_S32_bc27__testmultiplegenomes.RAST.CDS.2888 or Shewanella_baltica_S32_bc27__testmultiplegenomes.RAST.CDS.21) or Shewanella_baltica_S32_bc27__testmultiplegenomes.RAST.CDS.1519 | -
ANS: anthranilate synthase | chorismate + L-glutamine → anthranilate + L-glutamate + H+ + Pyruvate | cytosol | 4.1.3.27 | Shewanella_baltica_S32_bc27__testmultiplegenomes.RAST.CDS.2824 and Shewanella_baltica_S32_bc27__testmultiplegenomes.RAST.CDS.2825 | -
ANPRT: anthranilate phosphoribosyltransferase | anthranilate + 5-Phospho-alpha-D-ribose 1-diphosphate → Diphosphate + N-(5-Phospho-D-ribosyl)anthranilate | cytosol | 2.4.2.18 | Shewanella_baltica_S32_bc27__testmultiplegenomes.RAST.CDS.2826 | -
PRAI: phosphoribosylanthranilate isomerase | N-(5-Phospho-D-ribosyl)anthranilate ⇌ 1-(2-Carboxyphenylamino)-1-deoxy-D-ribulose 5-phosphate | cytosol | 5.3.1.24 | Shewanella_baltica_S32_bc27__testmultiplegenomes.RAST.CDS.2827 | -
IGPS: indole-3-glycerol-phosphate synthase | 1-(2-Carboxyphenylamino)-1-deoxy-D-ribulose 5-phosphate + H+ → C-(3-Indolyl)-glycerol 3-phosphate + CO2 + H2O | cytosol | 4.1.1.48 | Shewanella_baltica_S32_bc27__testmultiplegenomes.RAST.CDS.2827 | -
TRPS1: tryptophan synthase (indoleglycerol phosphate) | C-(3-Indolyl)-glycerol 3-phosphate + L-serine → Glyceraldehyde 3-phosphate + H2O + L-tryptophan | cytosol | 4.2.1.20 | Shewanella_baltica_S32_bc27__testmultiplegenomes.RAST.CDS.2828 and Shewanella_baltica_S32_bc27__testmultiplegenomes.RAST.CDS.2829 | -
TRPS3r: (1S,2R)-1-C-(indol-3-yl)glycerol 3-phosphate | C-(3-Indolyl)-glycerol 3-phosphate ⇌ Glyceraldehyde 3-phosphate + Indole | cytosol | - | Shewanella_baltica_S32_bc27__testmultiplegenomes.RAST.CDS.2828 and Shewanella_baltica_S32_bc27__testmultiplegenomes.RAST.CDS.2829 | -
TRPS2: tryptophan synthase (indole) | Indole + L-serine → H2O + L-tryptophan | cytosol | 4.2.1.122, 4.2.1.20 | Shewanella_baltica_S32_bc27__testmultiplegenomes.RAST.CDS.2829 and Shewanella_baltica_S32_bc27__testmultiplegenomes.RAST.CDS.2828 | -
ANS2: anthranilate synthase 2 | chorismate + Ammonium → anthranilate + H2O + H+ + Pyruvate | cytosol | 4.1.3.27 | Shewanella_baltica_S32_bc27__testmultiplegenomes.RAST.CDS.2825 and Shewanella_baltica_S32_bc27__testmultiplegenomes.RAST.CDS.2824 | -
QUILSYN: Quinolinate Synthase (Eukaryotic) | cis,cis-2-amino-3-(3-oxoprop-1-enyl)but-2-enedioate → H2O + H+ + quinolinate(2-) | cytosol | - | - | -

Genes: Shewanella_baltica_S32_bc27__testmultiplegenomes.RAST.CDS.2888, Shewanella_baltica_S32_bc27__testmultiplegenomes.RAST.CDS.21, Shewanella_baltica_S32_bc27__testmultiplegenomes.RAST.CDS.1519, Shewanella_baltica_S32_bc27__testmultiplegenomes.RAST.CDS.2826, Shewanella_baltica_S32_bc27__testmultiplegenomes.RAST.CDS.2824, Shewanella_baltica_S32_bc27__testmultiplegenomes.RAST.CDS.2825, Shewanella_baltica_S32_bc27__testmultiplegenomes.RAST.CDS.2827, Shewanella_baltica_S32_bc27__testmultiplegenomes.RAST.CDS.2828, Shewanella_baltica_S32_bc27__testmultiplegenomes.RAST.CDS.2829